AGORA2 Streptococcus agalactiae GB00174: Xenobiotics metabolism
Organism: Streptococcus agalactiae GB00174
27 reactions and 21 genes.

reaction | equation | compartment | EC | gene rule | PMID
APOR: alcophosphamide:NAD+ oxidoreductase | Aldophosphamide + H+ + NADH <=> Alcophosphamide + NAD+ | cytosol | - | SAG0313_RS112275 or SAG0313_RS112270 or QOR44_RS07990 [WP_001200719.1] | -
CBZALDDH: 2-carboxybenzaldehyde dehydrogenase | H2O + NAD+ + o-Formylbenzoic acid <=> 2 H+ + NADH + Phthalate | cytosol | - | WP_000542443.1 or SAG0313_RS119790 | -
CHNZALDL: Cyanohydrin benzaldehyde-lyase | Cyanohydrin <=> hydrogen cyanide + Ketone | cytosol | - | WP_001089770.1 | -
CLPOR: cis-3-Chloro-2-propene-1-ol:NAD+ oxidoreductase | cis-3-Chloro-2-propene-1-ol + NAD+ <=> cis-3-Chloroallyl aldehyde + H+ + NADH | cytosol | - | SAG0313_RS112275 or QOR44_RS07990 [WP_001200719.1] or SAG0313_RS112270 | -
CMZNH: Cyromazine hydrolase | Cyclopropylmelamine + H2O + H+ <=> N-Cyclopropylammeline + Ammonium | cytosol | - | SAG0313_RS115630 | -
CPAMLNH: N-Cyclopropylammeline Hydrolase | N-Cyclopropylammeline + H2O + H+ <=> N-Cyclopropylammelide + Ammonium | cytosol | - | SAG0313_RS115630 | -
CPALDH: N-Cyclopropylammelide Hydrolase | N-Cyclopropylammelide + H2O + H+ <=> Cyanuric acid + Cyclopropylamine | cytosol | - | SAG0313_RS115630 | -
DCMTHCL: Dichloromethane chloride-lyase (chloride-hydrolysing) | Dichloromethane + H2O <=> 2 Hydrochloric Acid + formaldehyde | cytosol | - | SAG0313_RS120610 or WP_000149079.1 | -
FALDOR: formaldehyde:NAD+ oxidoreductase (mycothiol-formylating) | formaldehyde + Mycothiol + NAD+ <=> H+ + NADH + S-Formylmycothiol | cytosol | - | WP_000542443.1 or SAG0313_RS119790 | -
DOFCAH: 5-deoxy-5-fluorocytidine aminohydrolase | 5-Deoxy-5-fluorocytidine + H2O + H+ <=> 5-Deoxy-5-fluorouridine + Ammonium | cytosol | - | SAG0313_RS116525 | -
FASPH: N-Formimino-L-aspartate hydroxylase | N-Formimino-L-aspartate <=> H2O + Imidazolone acetate | cytosol | - | SAG0313_RS114300 | -
FUMNPRT: 5-fluorouridine monophosphate:diphosphate phospho-alpha-D-ribosyl-transferase | 5-Fluorouracil + H+ + 5-Phospho-alpha-D-ribose 1-diphosphate <=> 5-Fluorouridine monophosphate + Diphosphate | cytosol | - | WP_000638884.1 or SAG0313_RS112410 | -
HCHAH: 2-Hydroxy-cyclohexan-1-one amidohydrolase | epsilon-Caprolactam + H2O <=> 6-Aminohexanoate | cytosol | - | SAG0313_RS114300 | -
HMR_7038: Trichloroethanol:NAD+ Oxidoreductase | Chloral Hydrate + H+ + NADH => Trichloroethanol + H2O + NAD+ | cytosol | 1.1.1.1 | SAG0313_RS112275 or QOR44_RS07990 [WP_001200719.1] or SAG0313_RS112270 | -
HMSALDOR: 4-Hydroxymethylsalicylaldehyde: NAD+ Oxidoreductase | 2-Hydroxy-4-hydroxymethyl-benzaldehyde + H2O + NAD+ <=> 4-Hydroxymethylsalicylate + 2 H+ + NADH | cytosol | - | WP_000542443.1 or SAG0313_RS119790 | -
HNALDOR: 1-Hydroxy-2-naphthaldehyde: NAD+ Oxidoreductase | 1-Hydroxy-2-naphthaldehyde + H2O + NAD+ <=> 1-Hydroxy-2-naphthoate + 2 H+ + NADH | cytosol | - | SAG0313_RS119790 or WP_000542443.1 | -
HPTHOOR: 4-hydroxy-5-phenyltetrahydro-1,3-oxazin-2-one:NAD+ oxidoreductase | 4-Hydroxy-5-phenyltetrahydro-1,3-oxazin-2-one + NAD+ <=> 5-Phenyl-1,3-oxazinane-2,4-dione + H+ + NADH | cytosol | - | SAG0313_RS112275 or QOR44_RS07990 [WP_001200719.1] or SAG0313_RS112270 | -
MDOCPPT: ATP:5-methyldeoxycytidine-5-phosphate phosphotransferase | ATP + Deoxy-5-methylcytidylate <=> 5-Methyldeoxycytidine diphosphate + ADP | cytosol | - | pyrH [WP_000433491.1] | -
MSALDOR: 3-Methylsalicylaldehyde: NAD+ Oxidoreductase | H2O + 2-Hydroxy-3-methylbenzaldehyde + NAD+ <=> 3-Methylsalicylate + 2 H+ + NADH | cytosol | - | SAG0313_RS119790 or WP_000542443.1 | -
NPTHALDOR: 1-Naphthaldehyde: NAD+ Oxidoreductase | 1-Naphthaldehyde + H2O + NAD+ <=> alpha-Naphthoic acid + 2 H+ + NADH | cytosol | - | WP_000542443.1 or SAG0313_RS119790 | -
NPTHLTOR: 2-Naphthaldehyde: NAD+ Oxidoreductase | 2-Naphthaldehyde + H2O + NAD+ <=> beta-Naphthoic acid + 2 H+ + NADH | cytosol | - | WP_000542443.1 or SAG0313_RS119790 | -
PPDMCOR: 2-phenyl-1,3-propanediol monocarbamate:NAD+ oxidoreductase | 2-Phenyl-1,3-propanediol monocarbamate + NAD+ <=> 3-Carbamoyl-2-phenylpropionaldehyde + H+ + NADH | cytosol | - | SAG0313_RS112275 or QOR44_RS07990 [WP_001200719.1] or SAG0313_RS112270 | -
SMCNPT: ATP:streptomycin 6-phosphotransferase | ATP + Streptomycin <=> ADP + Streptomycin 6-phosphate | cytosol | - | SAG0313_RS111600 or QOR44_RS08895 [WP_000909522.1] | -
TALLH: Triacetolactone lactonohydrolase | H2O + Triacetate lactone <=> Triacetate | cytosol | - | SAG0313_RS112335 | -
TCLPOR: trans-3-Chloro-2-propene-1-ol:NAD+ oxidoreductase | NAD+ + trans-3-Chloro-2-propene-1-ol <=> H+ + NADH + trans-3-Chloroallyl aldehyde | cytosol | - | SAG0313_RS112270 or QOR44_RS07990 [WP_001200719.1] or SAG0313_RS112275 | -
TIMNPOR: 6-thioinosine 5-monophosphate:NAD+ oxidoreductase | 6-Thioinosine 5-monophosphate + H2O + NAD+ <=> 6-Thioxanthine 5-monophosphate + H+ + NADH | cytosol | - | guaB [WP_000073440.1] | -
VMCNPT: ATP:viomycin O-phosphotransferase | ATP + Viomycin <=> ADP + H+ + O-Phosphoviomycin | cytosol | - | WP_000833762.1 or WP_000744288.1 or SAG0313_RS115070 | -